JX_bin_36_pep (JianfengLiu1/Biohydrogen_GEMs_iMeta): genome-scale metabolic model of an organism or community that the file does not name
File JX_bin_36_pep.xml in the GitHub repository JianfengLiu1/Biohydrogen_GEMs_iMeta.

The model has 937 reactions, 674 metabolites and 385 genes. Metabolites by compartment: cytosol 489, extracellular space 127, periplasm 58.
The model file names no subsystems; reactions are grouped by the subsystem or pathway that their identifiers have in BiGG, VMH, KEGG or MetaCyc, so a group may be only a fragment of its pathway.

Subsystems (reactions, genes):
- Reactions with no subsystem: 137, 5
- Transport: 72, 51
- Nucleotide Salvage Pathway: 53, 30
- Alternate Carbon Metabolism: 50, 39
- Cofactor and Prosthetic Group Biosynthesis: 49, 35
- Glycerophospholipid metabolism: 36, 6
- Transport, Inner Membrane: 35, 17
- Cell Envelope Biosynthesis: 27, 14
- Transport, extracellular: 24, 11
- Purine and Pyrimidine Biosynthesis: 24, 22
- Arginine and proline metabolism: 21, 16
- Glycolysis / Gluconeogenesis: 21, 18
- Transport, Outer Membrane Porin: 20, 0
- Tyrosine, Tryptophan, and Phenylalanine Metabolism: 19, 19
- Valine, leucine, and isoleucine metabolism: 17, 10
- Methionine Metabolism: 17, 8
- Nucleotide Metabolism: 14, 5
- Pentose phosphate pathway: 14, 13
- Pyruvate metabolism: 12, 13
- Amino Acid Metabolism: 11, 9
- Inorganic Ion Transport and Metabolism: 11, 5
- Membrane Lipid Metabolism: 10, 5
- Butanoate metabolism: 10, 3
- ATP-driven transport: 10, 12
- Histidine metabolism: 10, 10
- Threonine and Lysine Metabolism: 9, 8
- Folate Metabolism: 8, 5
- Purine metabolism: 7, 4
- Cofactor and Prosthetic Group Metabolism: 7, 5
- Cysteine Metabolism: 6, 6
- Oxidative Phosphorylation: 6, 4
- Transport of unknown mechanism: 6, 0
- Amino acids and related molecules: 6, 5
- Metabolite Repair: 6, 1
- Fructose and mannose metabolism: 5, 2
- Alanine and Aspartate Metabolism: 5, 5
- Exchange and demand reactions: 5, 0
- Galactose metabolism: 5, 4
- Secondary transporters: 5, 2
- Fatty Acid Metabolism: 5, 0
- Glycine and Serine Metabolism: 5, 5
- Glutamate metabolism: 5, 7
- Lipids: 4, 4
- Citric Acid Cycle: 4, 5
- Murein Recycling: 4, 1
- Starch and sucrose metabolism: 4, 4
- Oxidoreduction of electron transfer metabolites: 4, 5
- Vitamins and Cofactor Biosynthesis: 4, 1
- Anaplerotic Reactions: 4, 3
- Lysine biosynthesis: 3, 1
- Nucleotides: 3, 2
- Transport, Outer Membrane: 3, 0
- Pyrimidine metabolism: 3, 3
- Terpenoid backbone biosynthesis: 3, 2
- Fatty acid activation: 3, 1
- Murein Biosynthesis: 3, 3
- Phenylalanine, tyrosine and tryptophan biosynthesis: 2, 1
- Aromatic Compound degradation: 2, 0
- ROS Detoxification: 2, 2
- Nitrogen metabolism: 2, 1
- Iron uptake and metabolism: 2, 0
- Folate biosynthesis: 2, 2
- Glucan Metabolism: 2, 2
- Lipid Metabolism: 2, 2
- Carbohydrate Metabolism: 2, 2
- Central Metabolism: 2, 1
- Carbohydrates and related molecules: 2, 2
- Amino acid metabolism: Valine, Leucine and Isoleucine biosynthesis: 2, 1
- Fatty acid synthesis: 2, 4
- Methylglyoxal Metabolism: 2, 2
- Biomass and maintenance functions: 2, 2
- Thiamine metabolism: 2, 1
- Xylan Metabolism: 2, 2
- Alanine, aspartate and glutamate metabolism: 1, 1
- Complex Alcohol Metabolism: 1, 0
- Propanoate metabolism: 1, 0
- IMP Biosynthesis: 1, 1
- Glycerolipid metabolism: 1, 2
- Ubiquinone Biosynthesis: 1, 0
- Cofactor and Prosthetic Group Biosynthesis, Pantothenate and CoA Biosynthesis: 1, 1
- Alternate Carbon and Nitrogen source, Amines and Polyamines Metabolism: 1, 0
- Cellulose Metabolism: 1, 0
- Cell Envelope Biosynthesis, Cellulose Metabolism: 1, 0
- Glycine, serine and threonine metabolism: 1, 1
- Fatty Acid Degradation: 1, 1
- One carbon pool by folate: 1, 1
- Cholesterol metabolism: 1, 1
- Energy Production and Conversion: 1, 1
- Polyprenyl Metabolism: 1, 0
- Fatty acid elongation: 1, 4
- Laminarine Metabolism: 1, 2
- Sulfur metabolism: 1, 0
- Other: 1, 0
- Vitamin B6 metabolism: 1, 0
- Calvin cycle/Pentose phosphate pathway: 1, 1
- NAD Metabolism: 1, 0
- Nucleotides and nucleic acids: 1, 1
- Stickland Reaction: 1, 0
- Sulfur Cysteine and methionine metabolism: 1, 0
- Tryptophan metabolism: 1, 1
- Aminosugar metabolism: 1, 1
- Amino sugar and nucleotide sugar metabolism: 1, 1

Biomass reaction Biomass reaction: 0.000223 10-Formyltetrahydrofolate + 0.513689 L-Alanine + 0.000223 S-Adenosyl-L-methionine + 0.295792 L-Arginine + 0.241055 L-Asparagine + 0.241055 L-Aspartate + 54.1248 ATP + 0.005205 Calcium + 0.005205 Chloride + 0.000576 Coenzyme A + 0.0001 Co2+ + 0.133508 CTP + 0.000709 Copper + 0.09158 L-Cysteine + 0.026166 DATP + 0.027017 DCTP + 0.027017 DGTP + 0.026166 DTTP + 0.000223 Flavin adenine dinucleotide oxidized + 0.006715 Fe2+ + 0.007808 Iron (Fe3+) + 0.26316 L-Glutamine + 0.26316 L-Glutamate + 0.612638 Glycine + 0.215096 GTP + 48.6015 H2O + 0.094738 L-Histidine + 0.290529 L-Isoleucine + 0.195193 Potassium + 0.450531 L-Leucine + 0.343161 L-Lysine + 0.153686 L-Methionine + 0.008675 Magnesium + 0.000223 5,10-Methylenetetrahydrofolate + 0.000691 Manganese + 0.0001 Menaquinol 8 + 0.001831 Nicotinamide adenine dinucleotide + 0.000447 Nicotinamide adenine dinucleotide phosphate + 0.185265 L-Phenylalanine + 0.221055 L-Proline + 0.000223 Pyridoxal 5'-phosphate + 0.000223 Riboflavin C17H20N4O6 + 0.215792 L-Serine + 0.004338 Sulfate + 0.000223 5,6,7,8-Tetrahydrofolate + 0.000223 Thiamine diphosphate + 0.253687 L-Threonine + 0.056843 L-Tryptophan + 0.137896 L-Tyrosine + 0.1 Undecaprenyl-diphospho-N-acetylmuramoyl-(N-acetylglucosamine)-L-ala-D-glu-meso-2,6-diaminopimeloyl-D-ala-D-ala + 0.144104 UTP + 0.423162 L-Valine + 0.000341 Zinc => 53.95 ADP + 53.95 H+ + 53.9457 Phosphate + 0.773903 Diphosphate